Cardiolipin Biosynthesis CL(16:0/17:0/18:0/24:0) (SMP0664317)

Organism: Rattus norvegicus
Category: Metabolite Pathway / Metabolic
Propagated by homology from SMP0223808

Description
Cardiolipin (CL) is an important component of the inner mitochondrial membrane where it constitutes about 20% of the total lipid composition. It is essential for the optimal function of numerous enzymes that are involved in mitochondrial energy metabolism (Wikipedia). Cardiolipin biosynthesis occurs mainly in the mitochondria, but there also exists an alternative synthesis route for CDP-diacylglycerol that takes place in the endoplasmic reticulum. This second route may supplement this pathway. All membrane-localized enzymes are coloured dark green in the image. First, dihydroxyacetone phosphate (or glycerone phosphate) from glycolysis is used by the cytosolic enzyme glycerol-3-phosphate dehydrogenase [NAD(+)] to synthesize sn-glycerol 3-phosphate. Second, the mitochondrial outer membrane enzyme glycerol-3-phosphate acyltransferase esterifies an acyl-group to the sn-1 position of sn-glycerol 3-phosphate to form 1-acyl-sn-glycerol 3-phosphate (lysophosphatidic acid or LPA). Third, the enzyme 1-acyl-sn-glycerol-3-phosphate acyltransferase converts LPA into phosphatidic acid (PA or 1,2-diacyl-sn-glycerol 3-phosphate) by esterifying an acyl-group to the sn-2 position of the glycerol backbone. PA is then transferred to the inner mitochondrial membrane to continue cardiolipin synthesis. Fourth, magnesium-dependent phosphatidate cytidylyltransferase catalyzes the conversion of PA into CDP-diacylglycerol. Fifth, CDP-diacylglycerol--glycerol-3-phosphate 3-phosphatidyltransferase synthesizes phosphatidylglycerophosphate (PGP). Sixth, phosphatidylglycerophosphatase and protein-tyrosine phosphatase dephosphorylates PGP to form phosphatidylglycerol (PG). Last, cardiolipin synthase catalyzes the synthesis of cardiolipin by transferring a phosphatidyl group from a second CDP-diacylglycerol to PG. It requires a divalent metal cation cofactor.

References
PMID 15057822, PMID 22673903, PMID 15489334, PMID 15632090